One subsystem of AGORA2 Yersinia enterocolitica subsp palearctica YE 149, a genome-scale metabolic model of Yersinia enterocolitica subsp palearctica YE 149, version 2.01: 4 reactions and 9 genes.

- Geranyl diphosphate + H2O <-> (3R)-Linalool + Diphosphate in the cytosol. geranyl-diphosphate diphosphate-lyase [(3R)-linalool-forming], encoded by WP_005160079.1 or YE149_RS18265.
- H2O + NAD+ + trans-Citral <-> Geranic acid + 2 H+ + NADH in the cytosol. geranial:NAD+ oxidoreductase, encoded by WP_005158505.1 or WP_005178403.1 or YE149_RS06000.
- 3-Hydroxy-5-methylhex-4-enoyl-CoA + NAD+ <-> 5-Methyl-3-oxo-4-hexenoyl-CoA + H+ + NADH in the cytosol. 3-hydroxy-5-methylhex-4-enoyl-CoA:NAD+ oxidoreductase, encoded by YE149_RS04590 or YE149_RS19725.
- 3-Hydroxy-3-(4-methylpent-3-en-1-yl)glutaryl-CoA <-> 7-Methyl-3-oxo-6-octenoyl-CoA + Acetate in the cytosol. 3-hydroxy-3-(4-methylpent-3-en-1-yl)glutaryl-CoA acetate-lyase, encoded by YE149_RS20155 or WP_005164889.1.

Genes: WP_005160079.1, YE149_RS18265, WP_005158505.1, WP_005178403.1, YE149_RS06000, YE149_RS04590, YE149_RS19725, YE149_RS20155, WP_005164889.1

Subsystem: Geraniol degradation